# Mycolic acid biosynthesis - Bacillus subtilis PY79
KEGG pathway bsp00074
Organism: Bacillus subtilis PY79 (Prokaryotes > Bacteria > Bacilli > Bacillus)
Genes are placed on KEGG's reference pathway by orthology. The organism may not use every step.
Only part of this genome's gene assignments is listed here.
Class: Metabolism > Lipid metabolism

Mycolic acids are alpha-alkyl, beta-hydroxy long-chain fatty acids, which are essential components of the cell walls of mycobacteria and related bacteria such as Nocardia and Rhodococcus. The structures of mycolic acids are composed of a meromycolic chain and an alpha-branch. Functional groups and carbon chain lengths vary depending on the genus, species and strain levels of bacteria. Corynebacteria also synthesize mycolic acids, called corynomycolic acids, which are shorter and less modified than mycobacterial mycolic acids. In mycobacteria, the biosynthetic pathway starts with de novo synthesis and elongation of fatty acids by FAS I and FAS II, respectively. FAS II products undergo further elongation, desaturation and modification to produce meromycolic acids, while carboxylation of very-long-chain acyl-CoA further elongated by FAS I yields carboxyacyl-CoA (alpha-branch). Mycolic beta-ketoester formed by condensation of the activated meromycolic chain and the carboxylated acyl chain, upon reduction, leads to the mature mycolate, TMM (trehalose monomycolate). Mycolyltransferase (Ag85) then catalyzes the transfer of a mycolate from TMM to the cell wall arabinogalactan and to other TMMs to form mAGP and TDM (trehalose dimycolate), respectively.

Reactions
  Malonyl-CoA + Acyl-carrier protein => Malonyl-[acyl-carrier protein]. Malonyl-CoA + Acyl-carrier protein <=> CoA + Malonyl-[acyl-carrier protein] (R01626, EC 2.3.1.39). Catalysed by [acyl-carrier-protein] S-malonyltransferase: U712_08360.
  Apo-[acyl-carrier protein] => Acyl-carrier protein. CoA + Apo-[acyl-carrier protein] <=> Adenosine 3',5'-bisphosphate + Acyl-carrier protein (R01625, EC 2.7.8.7). Catalysed by holo-[acyl-carrier protein] synthase: U712_02350.
